homocysteine and cysteine interconversion in an organism or community that the file does not name
Subsystem of filtered-Reactions.tbl (DriesClose/Validation-PaRMMoSaHN), a genome-scale metabolic model of an organism or community that the file does not name. It holds 6 reactions and 3 genes.

- H2O + Cystathionine → NH3 + 2-Oxobutyrate + L-Cysteine in the cytosol. L-cystathionine cysteine-lyase (deaminating; 2-oxobutanoate-forming) (EC 4.4.1.1, 4.2.1.15), encoded by KMAKEL_01360 or KMAKEL_02960.
- H2O + L-Cysteine → Pyruvate + H+ + NH3 + H2S in the cytosol. L-Cysteine hydrogen-sulfide-lyase (deaminating; pyruvate-forming) (EC 4.4.1.1, 4.2.1.15), encoded by KMAKEL_01360 or KMAKEL_02960.
- H2O + L-Cystine ⇌ Pyruvate + NH3 + Thiocysteine in the cytosol. L-Cystine L-Cysteine-lyase (deaminating) (EC 4.4.1.1, 4.2.1.15), encoded by KMAKEL_01360 or KMAKEL_02960.
- H2O + Selenomethionine ⇌ NH3 + 2-Oxobutyrate + Methaneselenol in the cytosol. Selenomethionine methanethiol-lyase (deaminating) (EC 4.4.1.11), encoded by KMAKEL_01360 or KMAKEL_02960 or KMAKEL_12675.
- H2O + Selenocystathionine ⇌ NH3 + 2-Oxobutyrate + Selenocysteine in the cytosol. Selenocystathionine Lysteine-lyase (deaminating) (EC 4.4.1.1, 4.2.1.15), encoded by KMAKEL_01360 or KMAKEL_02960.
- H2O + 2-Aminobut-2-enoate → NH3 + 2-Oxobutyrate in the cytosol. 2-Aminobut-2-enoate aminohydrolase (spontaneous) (EC 4.4.1.2), encoded by KMAKEL_01360 or KMAKEL_02960 or KMAKEL_12675.